Alcanivorax-pacificus (paromita98/RECONSTRUCTION-OF-GENOME-SCALE-METABOLIC-MODEL): sulfur oxidation I (aerobic)
Organism: Isoalcanivorax pacificus
3 reactions.

1. Sulfur:oxygen oxidoreductase (rxn00565_c0), EC 1.13.11.18
   H2O + O2 + S => H+ + Sulfite  (cytosol)

2. S-sulfanylglutathione:oxygen oxidoreductase (rxn14050_c0), EC 1.13.11.18
   H2O + O2 + S-Sulfanylglutathione => 2 H+ + GSH + Sulfite  (cytosol)

3. R08677 (rxn15776_c0), EC 1.13.11.18
   H+ + GSH + S <=> S-Sulfanylglutathione  (cytosol)